# Microbial metabolism in diverse environments - Mycoplasmopsis maculosa
KEGG pathway mmau01120
Organism: Mycoplasmopsis maculosa (Prokaryotes > Bacteria > Mycoplasmatota > Mycoplasmopsis)
Projected from a reference pathway through KEGG orthologs, so not all of it need apply to this organism.
Class: Pathway map

## Phosphate acetyltransferase-acetate kinase pathway, acetyl-CoA => acetate (module M00579, complete in this genome)
Step 1: Acetyl-CoA <=> Acetyl phosphate. Acetyl-CoA + Orthophosphate <=> CoA + Acetyl phosphate (R00230, EC 2.3.1.8). Catalysed by phosphate acetyltransferase: pta (NCTC10168_00389).
Step 2: Acetyl phosphate <=> Acetate. ATP + Acetate <=> ADP + Acetyl phosphate (R00315, EC 2.7.2.1). Catalysed by acetate kinase: ackA (NCTC10168_00388).

## Reductive pentose phosphate cycle (Calvin cycle) (module M00165, partly present)
Step 1: CO2 + D-Ribulose 1,5-bisphosphate <=> 3-Phospho-D-glycerate. Reaction R00024. No gene is listed for this step.
Step 2: 3-Phospho-D-glycerate <=> 3-Phospho-D-glyceroyl phosphate. ATP + 3-Phospho-D-glycerate <=> ADP + 3-Phospho-D-glyceroyl phosphate (R01512, EC 2.7.2.3). Catalysed by phosphoglycerate kinase: pgk (NCTC10168_00261).
Step 3: 3-Phospho-D-glyceroyl phosphate <=> D-Glyceraldehyde 3-phosphate. D-Glyceraldehyde 3-phosphate + Orthophosphate + NAD+ <=> 3-Phospho-D-glyceroyl phosphate + NADH + H+ (R01061, EC 1.2.1.12). Catalysed by glyceraldehyde 3-phosphate dehydrogenase (phosphorylating): gap (NCTC10168_00602).
Step 4: D-Glyceraldehyde 3-phosphate <=> Glycerone phosphate (R01015, EC 5.3.1.1). Catalysed by triosephosphate isomerase (TIM): tpiA (NCTC10168_00126).
Step 5: D-Glyceraldehyde 3-phosphate + Glycerone phosphate <=> D-Fructose 1,6-bisphosphate. D-Fructose 1,6-bisphosphate <=> Glycerone phosphate + D-Glyceraldehyde 3-phosphate (R01068, EC 4.1.2.13). Catalysed by fructose-bisphosphate aldolase, class II: fba (NCTC10168_00649).
Step 6: D-Fructose 1,6-bisphosphate <=> D-Fructose 6-phosphate. Reaction R00762. No gene is listed for this step.
Step 7: D-Fructose 6-phosphate + D-Glyceraldehyde 3-phosphate <=> D-Erythrose 4-phosphate + D-Xylulose 5-phosphate. Reaction R01067. No gene is listed for this step.
Step 8: D-Erythrose 4-phosphate + Glycerone phosphate <=> Sedoheptulose 1,7-bisphosphate. Sedoheptulose 1,7-bisphosphate <=> Glycerone phosphate + D-Erythrose 4-phosphate (R01829, EC 4.1.2.13). Catalysed by fructose-bisphosphate aldolase, class II: fba.
Step 9: From the product of step 7: D-Erythrose 4-phosphate + D-Fructose 6-phosphate <=> Sedoheptulose 7-phosphate + D-Glyceraldehyde 3-phosphate. Reaction R08575. No gene is listed for this step.
Step 10: From the product of step 8: Sedoheptulose 1,7-bisphosphate <=> Sedoheptulose 7-phosphate. Reaction R01845. No gene is listed for this step.
Step 11: Sedoheptulose 7-phosphate + D-Glyceraldehyde 3-phosphate <=> D-Ribose 5-phosphate + D-Xylulose 5-phosphate. Reaction R01641. No gene is listed for this step.
Step 12: D-Ribose 5-phosphate <=> D-Ribulose 5-phosphate (R01056, EC 5.3.1.6). Catalysed by ribose 5-phosphate isomerase B: rpiB (NCTC10168_00631).
Step 13: From the product of step 11: D-Xylulose 5-phosphate <=> D-Ribulose 5-phosphate. D-Ribulose 5-phosphate <=> D-Xylulose 5-phosphate (R01529, EC 5.1.3.1). Catalysed by ribulose-phosphate 3-epimerase: rpe (NCTC10168_00414).
Step 14: D-Ribulose 5-phosphate <=> D-Ribulose 1,5-bisphosphate. Reaction R01523. No gene is listed for this step.

## Further reactions
* Glycine <=> L-Serine. 5,10-Methylenetetrahydrofolate + Glycine + H2O <=> Tetrahydrofolate + L-Serine (R00945, EC 2.1.2.1). Catalysed by glycine hydroxymethyltransferase: MCYN0465 (NCTC10168_00377).
* 2-Phospho-D-glycerate <=> Phosphoenolpyruvate. 2-Phospho-D-glycerate <=> Phosphoenolpyruvate + H2O (R00658, EC 4.2.1.11). Catalysed by enolase 1/2/3: eno (NCTC10168_00681).
* D-Fructose 6-phosphate <=> alpha-D-Glucose 6-phosphate. alpha-D-Glucose 6-phosphate <=> D-Fructose 6-phosphate (R13199, EC 5.3.1.9). Catalysed by glucose-6-phosphate isomerase: pgi_1 (NCTC10168_00192), pgi_2 (NCTC10168_00193).
* alpha-D-Glucose 6-phosphate <=> beta-D-Glucose 6-phosphate (R02739, EC 5.3.1.9). Catalysed by glucose-6-phosphate isomerase: pgi_1, pgi_2.
* 10-Formyltetrahydrofolate <=> 5,10-Methenyltetrahydrofolate. 5,10-Methenyltetrahydrofolate + H2O <=> 10-Formyltetrahydrofolate + H+ (R01655, EC 3.5.4.9). Catalysed by methylenetetrahydrofolate dehydrogenase (NADP+) / methenyltetrahydrofolate cyclohydrolase: folD (NCTC10168_00390).
* 5,10-Methenyltetrahydrofolate <=> 5,10-Methylenetetrahydrofolate. 5,10-Methylenetetrahydrofolate + NADP+ <=> 5,10-Methenyltetrahydrofolate + NADPH (R01220, EC 1.5.1.5). Catalysed by methylenetetrahydrofolate dehydrogenase (NADP+) / methenyltetrahydrofolate cyclohydrolase: folD.
* Acetaldehyde <=> Acetate. Acetaldehyde + NAD+ + H2O <=> Acetate + NADH + H+ (R00710, EC 1.2.1.3). Catalysed by aldehyde dehydrogenase (NAD+): calB (NCTC10168_00181).
* Pyruvate <=> Phosphoenolpyruvate. ATP + Pyruvate <=> ADP + Phosphoenolpyruvate (R00200, EC 2.7.1.40). Catalysed by pyruvate kinase: pyk (NCTC10168_00384).
* Pyruvate <=> Acetyl-CoA. Pyruvate + CoA + NAD+ <=> Acetyl-CoA + CO2 + NADH + H+ (R00209, EC 1.2.1.104). Catalysed by pyruvate dehydrogenase E1 component subunit alpha: pdhA (NCTC10168_00710); pyruvate dehydrogenase E1 component subunit beta: pdhB (NCTC10168_00709); dihydrolipoyl dehydrogenase: trxB_1 (NCTC10168_00067), pdhC_1 (NCTC10168_00707); pyruvate dehydrogenase E2 component (dihydrolipoyllysine-residue acetyltransferase): pdhC_2 (NCTC10168_00708).
* 2-Oxoglutarate <=> Succinyl-CoA. 2-Oxoglutarate + CoA + NAD+ <=> Succinyl-CoA + CO2 + NADH + H+ (R08549, EC 1.2.1.105). Catalysed by dihydrolipoyl dehydrogenase: trxB_1, pdhC_1.
* D-Fructose 6-phosphate <=> D-Erythrose 4-phosphate. D-Fructose 6-phosphate + Orthophosphate <=> Acetyl phosphate + D-Erythrose 4-phosphate + H2O (R00761, EC 4.1.2.22). Catalysed by xylulose-5-phosphate/fructose-6-phosphate phosphoketolase: xpkA (NCTC10168_00486).
* D-Ribose 5-phosphate <=> 5-Phospho-alpha-D-ribose 1-diphosphate. ATP + D-Ribose 5-phosphate <=> AMP + 5-Phospho-alpha-D-ribose 1-diphosphate (R01049, EC 2.7.6.1). Catalysed by ribose-phosphate pyrophosphokinase: prs (NCTC10168_00589).
* L-Serine <=> 5,10-Methylenetetrahydromethanopterin. L-Serine + 5,6,7,8-Tetrahydromethanopterin <=> 5,10-Methylenetetrahydromethanopterin + Glycine + H2O (R09099, EC 2.1.2.1). Catalysed by glycine hydroxymethyltransferase: MCYN0465.
* 2-Phospho-D-glycerate <=> 3-Phospho-D-glycerate (R01518, EC 5.4.2.12). Catalysed by 2,3-bisphosphoglycerate-independent phosphoglycerate mutase: pgam (NCTC10168_00509).
* alpha-D-Glucose 6-phosphate <=> beta-D-Fructose 6-phosphate (R02740, EC 5.3.1.9). Catalysed by glucose-6-phosphate isomerase: pgi_1, pgi_2.
* 3'-Phosphoadenylyl sulfate <=> Adenylyl sulfate. 3'-Phosphoadenylyl sulfate + H2O <=> Adenylyl sulfate + Orthophosphate (R00508, EC 3.1.3.7). Catalysed by bifunctional oligoribonuclease and PAP phosphatase NrnA: nrnA_1 (NCTC10168_00771), nrnA_2 (NCTC10168_00772).
* Carbamoyl phosphate <=> Ammonia + CO2. ATP + Ammonia + HCO3- <=> ADP + Carbamoyl phosphate + H2O (R00150, EC 2.7.2.2). Catalysed by carbamate kinase: arcC (NCTC10168_00234).
* (R)-Lactate <=> Pyruvate. (R)-Lactate + NAD+ <=> Pyruvate + NADH + H+ (R00704, EC 1.1.1.28). Catalysed by D-lactate dehydrogenase: ldhA (NCTC10168_00122).
* Ethanol <=> Acetaldehyde. Ethanol + NAD+ <=> Acetaldehyde + NADH + H+ (R00754, EC 1.1.1.1). Catalysed by alcohol dehydrogenase, propanol-preferring: adhT (NCTC10168_00004).
* D-Fructose 1-phosphate <=> Glycerone phosphate. D-Fructose 1-phosphate <=> Glycerone phosphate + D-Glyceraldehyde (R02568, EC 4.1.2.13). Catalysed by fructose-bisphosphate aldolase, class II: fba.
* D-Glucose 1-phosphate <=> alpha-D-Glucose. D-Glucose 1-phosphate + H2O <=> alpha-D-Glucose + Orthophosphate (R00947, EC 3.1.3.10). Catalysed by glucose-1-phosphatase: agp (NCTC10168_00035).
* D-Allose 6-phosphate <=> D-Allulose 6-phosphate (R09030, EC 5.3.1.6). Catalysed by ribose 5-phosphate isomerase B: rpiB.
* Chloroacetaldehyde <=> Chloroacetic acid. Chloroacetaldehyde + NAD+ + H2O <=> Chloroacetic acid + NADH + H+ (R05286, EC 1.2.1.3). Catalysed by aldehyde dehydrogenase (NAD+): calB.
* trans-3-Chloro-2-propene-1-ol <=> trans-3-Chloroallyl aldehyde. trans-3-Chloro-2-propene-1-ol + NAD+ <=> trans-3-Chloroallyl aldehyde + NADH + H+ (R05233, EC 1.1.1.1). Catalysed by alcohol dehydrogenase, propanol-preferring: adhT.
* trans-3-Chloroallyl aldehyde <=> trans-3-Chloroacrylic acid. trans-3-Chloroallyl aldehyde + H2O <=> trans-3-Chloroacrylic acid + 2 H+ (R05237, EC 1.2.1.3). Catalysed by aldehyde dehydrogenase (NAD+): calB.
* cis-3-Chloro-2-propene-1-ol <=> cis-3-Chloroallyl aldehyde. cis-3-Chloro-2-propene-1-ol + NAD+ <=> cis-3-Chloroallyl aldehyde + NADH + H+ (R05234, EC 1.1.1.1). Catalysed by alcohol dehydrogenase, propanol-preferring: adhT.
* cis-3-Chloroallyl aldehyde <=> cis-3-Chloroacrylic acid. cis-3-Chloroallyl aldehyde + H2O <=> cis-3-Chloroacrylic acid + 2 H+ (R05238, EC 1.2.1.3). Catalysed by aldehyde dehydrogenase (NAD+): calB.
* 1-Hydroxymethylnaphthalene <=> 1-Naphthaldehyde. 1-Hydroxymethylnaphthalene + NAD+ <=> 1-Naphthaldehyde + NADH + H+ (R06917, EC 1.1.1.1). Catalysed by alcohol dehydrogenase, propanol-preferring: adhT.
* (2-Naphthyl)methanol <=> 2-Naphthaldehyde. (2-Naphthyl)methanol + NAD+ <=> 2-Naphthaldehyde + NADH + H+ (R06927, EC 1.1.1.1). Catalysed by alcohol dehydrogenase, propanol-preferring: adhT.

## Modules complete in this genome
* Phosphate acetyltransferase-acetate kinase pathway, acetyl-CoA => acetate (M00579)
